GDP-L-fucose biosynthesis I (from GDP-D-mannose) in an organism or community that the file does not name
Subsystem of GCA_001729785.1 (dienerlab/2026_strain_course), a genome-scale metabolic model of an organism or community that the file does not name. It holds 4 reactions and 2 genes.

1. GDP-mannose 4,6-hydro-lyase (GDP-4-dehydro-6-deoxy-D-mannose-forming), EC 4.2.1.47
   GDP-mannose -> H2O + GDP-4-dehydro-D-rhamnose  (cytosol)
   Genes: CP017183_1_2797
   KEGG R00888; MetaNetX MNXR100377

2. GDP-L-fucose:NADP+ 4-oxidoreductase (3,5-epimerizing), EC 1.1.1.271
   NADP + GDP-L-fucose <-> H+ + NADPH + GDP-4-dehydro-D-rhamnose  (cytosol)
   Genes: CP017183_1_2796
   KEGG R05692; MetaNetX MNXR100108

3. rxn04865, EC 1.1.1.271
   GDP-4-dehydro-D-rhamnose <-> GDP-4-keto-6-L-deoxygalactose  (cytosol)
   Genes: CP017183_1_2796
   KEGG R07059; MetaNetX MNXR110768

4. rxn04866, EC 1.1.1.271
   H+ + NADPH + GDP-4-keto-6-L-deoxygalactose <-> NADP + GDP-L-fucose  (cytosol)
   Genes: CP017183_1_2796
   KEGG R07060; MetaNetX MNXR110769

Genes: CP017183_1_2797, CP017183_1_2796